Pyrimidine metabolism in Bacillus subtilis subsp. subtilis str. 168
Subsystem of iBB1018 (extrevaro/e-merlin), a genome-scale metabolic model of Bacillus subtilis subsp. subtilis str. 168. It holds 4 reactions and 3 genes.
The model file names no subsystems; reactions are grouped by the subsystem or pathway that their identifiers have in BiGG, VMH, KEGG or MetaCyc, so a group may be only a fragment of its pathway.

1. dCMP aminohydrolase (DCMPDA), EC 3.5.4.12
   dCMP + H + H2O → dUMP + NH3  (cytosol)
   Genes: comEB

2. Cytidineorthophosphate alpha-D-ribosyltransferase (PYNP1), EC 2.4.2.2
   Cytosine + Ribose_1-phosphate ⇌ Cytidine + Phosphate  (cytosol)
   Genes: pdp

3. ITPcytidine 5'-phosphotransferase (ITCY), EC 2.7.1.48
   Cytidine + ITP → CMP + H + IDP  (cytosol)
   Genes: udk

4. ITPuridine 5'-phosphotransferase (URIK3), EC 2.7.1.48
   ITP + Uridine → H + IDP + UMP  (cytosol)
   Genes: udk

Genes: comEB, udk, pdp